Arginine and proline metabolism in Haemophilus parainfluenzae T3T1
Subsystem of AGORA 1.03 Haemophilus parainfluenzae T3T1, a genome-scale metabolic model of Haemophilus parainfluenzae T3T1. It holds 20 reactions and 14 genes.

1. 1-Pyrroline-4-hydroxy-2-carboxylate aminohydrolase (decyclizing)
   1-Pyrroline-4-hydroxy-2-carboxylate + H2O + H+ <-> 2,5-Dioxopentanoate + Ammonium  (cytosol)
   Genes: g.3441.peg.1135

2. 5-deoxyadenosine nuclosidase
   5-Deoxyadenosine + H2O -> 5-deoxyribose + Adenine  (cytosol)

3. N-acetylornithine carbamoyltransferase
   N(2)-acetyl-L-ornithine + Carbamoyl phosphate -> N-Acetyl-L-citrulline + phosphate  (cytosol)
   Genes: 862965.3.peg.564

4. Adenosylmethionine decarboxylase
   S-Adenosyl-L-methionine + H+ <-> S-Adenosylmethioninamine + CO2  (cytosol)

5. allophanate hydrolase, EC 3.5.1.54
   Allophanate + H2O + 3 H+ -> 2 CO2 + 2 Ammonium  (cytosol)
   Genes: g.3441.peg.319 and g.3441.peg.726

6. L-Erythro-4-Hydroxyglutamate:2-Oxoglutarate Aminotransferase, EC 2.6.1.23
   2-Oxoglutarate + erythro-4-hydroxy-L-glutamate(1-) -> 4-hydroxy-2-oxoglutarate(2-) + L-glutamate(1-)  (cytosol)
   Genes: g.3441.peg.251

7. glutamate 5-kinase, EC 2.7.2.11
   ATP + L-glutamate(1-) -> ADP + L-Glutamate 5-phosphate  (cytosol)
   Genes: 862965.3.peg.982

8. Glutamate-5-semialdehyde dehydrogenase, reversible
   L-Glutamate 5-phosphate + H+ + NADPH <-> L-Glutamate 5-semialdehyde + NADP+ + phosphate  (cytosol)
   Genes: 862965.3.peg.1894

9. gamma-glutamyl-gamma aminobutyric acid dehydrogenase, EC 1.2.1.-
   gamma-glutamyl-gamma-butyraldehyde + H2O + NADP+ <-> gamma-glutamyl-gamma aminobutyric acid + 2 H+ + NADPH  (cytosol)
   Genes: g.3441.peg.1112 or g.3441.peg.80

10. Gamma-glutamyl-gamma aminobutyric acid dehydrogenase, NAD
   gamma-glutamyl-gamma-butyraldehyde + H2O + NAD+ <-> gamma-glutamyl-gamma aminobutyric acid + 2 H+ + NADH  (cytosol)
   Genes: g.3441.peg.1112 or g.3441.peg.80

11. methylthioadenosine nucleosidase, EC 3.2.2.16, 3.2.2.9
   5-Methylthioadenosine + H2O -> 5-Methylthio-D-ribose + Adenine  (cytosol)
   Genes: g.3441.peg.174 and g.3441.peg.174

12. L-ProlineNADP+ 5-oxidoreductase
   NADP+ + L-proline <-> 1-Pyrroline-5-carboxylate + 2 H+ + NADPH  (cytosol)
   Genes: 862965.3.peg.291

13. L-ProlineNAD+ 5-Oxidoreductase, EC 1.5.1.2, 1.5.99.8
   NAD+ + L-proline -> 1-Pyrroline-5-carboxylate + 2 H+ + NADH  (cytosol)
   Genes: g.3441.peg.1649

14. Proline Dehydrogenase, EC 1.5.-.-, 1.5.99.8
   FAD + L-proline -> 1-Pyrroline-5-carboxylate + FADH2 + H+  (cytosol)
   Genes: g.3441.peg.1338

15. Proline dehydrogenase (trans-4-Hydroxy-L-proline)
   trans-4-hydroxy-L-proline + FAD <-> L-1-Pyrroline-3-hydroxy-5-carboxylate + FADH2 + H+  (cytosol)
   Genes: g.3441.peg.1338

16. Glutathionylspermidine amidase, EC 3.5.1.-, 3.5.1.78
   Glutathionylspermidine + H2O -> Reduced glutathione + Spermidine  (cytosol)
   Genes: g.3441.peg.1161

17. Glutathionylspermidine synthetase, EC 6.3.1.8, 6.3.1.9
   ATP + Reduced glutathione + Spermidine -> ADP + Glutathionylspermidine + H+ + phosphate  (cytosol)
   Genes: g.3441.peg.1161

18. putative succinylornthine synthesis (hypothetical reaction)
   Ornithine + Succinate -> H2O + N2-Succinyl-L-ornithine  (cytosol)

19. N-succinyl-L-ornithine transcarbamylase
   Carbamoyl phosphate + N2-Succinyl-L-ornithine -> phosphate + N-succinyl-L-citrulline  (cytosol)

20. N-succinyl-L-citrulline desuccinylase (spontaneous)
   H2O + N-succinyl-L-citrulline -> L-citrulline + H+ + Succinate  (cytosol)

Genes: g.3441.peg.1135, 862965.3.peg.564, g.3441.peg.319, g.3441.peg.726, g.3441.peg.251, 862965.3.peg.1894, g.3441.peg.1112, g.3441.peg.80, 862965.3.peg.982, g.3441.peg.1161, g.3441.peg.174, 862965.3.peg.291, g.3441.peg.1649, g.3441.peg.1338